iEco1335_W3110 (cslavenc/allofbiologyateth): Murein Recycling
Organism: an organism or community that the file does not name
38 reactions and 30 genes.

1. D-alanine-D-alanine dipeptidase (r_ALAALAD), EC 3.4.17.14
   D-Alanyl-D-alanine + H2O -> 2 D-Alanine  (cytosol)
   Genes: ECK1482

2. murein D,D-endopeptidase (murein3px4p) (periplasm) (r_MDDEP2PP)
   H2O + two disacharide linked murein units, tripeptide crosslinked tetrapeptide (A2pm->D-ala) (middle of chain) -> two linked disacharide tetrapeptide and tripeptide murein units (uncrosslinked, middle of chain)  (periplasm)
   Genes: (ECK3171) or (ECK2322) or (ECK2127)

3. murein lytic transglycosylase (murein4p3p) (periplasm) (r_MLTGY2PP)
   two linked disacharide tetrapeptide and tripeptide murein units (uncrosslinked, middle of chain) -> N-Acetyl-D-glucosamine(anhydrous)N-Acetylmuramyl-tripeptide + N-Acetyl-D-glucosamine(anhydrous)N-Acetylmuramyl-tetrapeptide  (periplasm)
   Genes: (ECK4384) or (ECK2809) or (ECK2696) or (ECK1181) or (ECK2958)

4. N-Acetyl-D-glucosamine(anhydrous)N-Acetylmuramyl-tripeptide amidase (periplasm) (r_AGM3PAPP)
   N-Acetyl-D-glucosamine(anhydrous)N-Acetylmuramyl-tripeptide + H2O -> L-alanine-D-glutamate-meso-2,6-diaminoheptanedioate + N-Acetyl-D-glucosamine(anhydrous)N-Acetylmuramic acid  (periplasm)
   Genes: (ECK4165) or (ECK2430) or (ECK2813)

5. GlcNAc-anhMurNAc transport in via proton symport (periplasm) (r_AGMT2PP)
   N-Acetyl-D-glucosamine(anhydrous)N-Acetylmuramic acid [periplasm] + H+ [periplasm] -> N-Acetyl-D-glucosamine(anhydrous)N-Acetylmuramic acid [cytosol] + H+ [cytosol]
   Genes: ECK0427

6. N-Acetyl-D-glucosamine(anhydrous)N-Acetylmuramyl beta -1,4-N-acetylglucosaminidase (r_AGMH)
   N-Acetyl-D-glucosamine(anhydrous)N-Acetylmuramic acid + H2O -> 1,6-anhydrous-N-Acetylmuramate + N-Acetyl-D-glucosamine  (cytosol)
   Genes: ECK1093

7. N-acetylglucosamine kinase (r_ACGAMK), EC 2.7.1.59
   ATP + N-Acetyl-D-glucosamine -> N-Acetyl-D-glucosamine 6-phosphate + ADP + H+  (cytosol)
   Genes: ECK1105

8. 1,6-anhydrous-N-Acetylmuramate kinase (r_ANHMK)
   ATP + 1,6-anhydrous-N-Acetylmuramate + H2O -> H+ + N-acetylmuramate 6-phosphate + ADP  (cytosol)
   Genes: ECK1636

9. tripeptide (LalaDgluMdap) transport via ABC system (periplasm) (r_3PEPTABCPP)
   ATP [cytosol] + L-alanine-D-glutamate-meso-2,6-diaminoheptanedioate [periplasm] + H2O [cytosol] -> L-alanine-D-glutamate-meso-2,6-diaminoheptanedioate [cytosol] + H+ [cytosol] + Phosphate [cytosol] + ADP [cytosol]
   Genes: ECK1238 and ECK1239 and ECK1240 and ECK1241 and ECK1326

10. L-alanyl-gamma-D-glutamyl-meso-diaminopimelate hydrolase (r_LADGMDH)
   L-alanine-D-glutamate-meso-2,6-diaminoheptanedioate + H2O -> L-alanine-D-glutamate + meso-2,6-Diaminoheptanedioate  (cytosol)
   Genes: ECK1322

11. L-alanyl-gamma-glutamate epimerase (r_ALAGLUE)
   L-alanine-D-glutamate <-> L-alanine-L-glutamate  (cytosol)
   Genes: ECK1321

12. L-alanyl-gamma-L-glutamate peptidase (r_LALGP)
   L-alanine-L-glutamate + H2O -> L-Glutamate + L-Alanine  (cytosol)
   Genes: ECK0238

13. UDP-N-acetylmuramate:L-alanyl-gamma-D-glutamyl-meso-diaminopimelate ligase (r_UM3PL)
   L-alanine-D-glutamate-meso-2,6-diaminoheptanedioate + ATP + UDP-N-acetylmuramate -> H+ + ADP + Phosphate + UDP-N-acetylmuramoyl-L-alanyl-D-gamma-glutamyl-meso-2,6-diaminopimelate  (cytosol)
   Genes: ECK4228

14. GlcNAc-anhMurNAc tripeptide transport in via proton symport (periplasm) (r_AGM3PT2PP)
   N-Acetyl-D-glucosamine(anhydrous)N-Acetylmuramyl-tripeptide [periplasm] + H+ [periplasm] -> N-Acetyl-D-glucosamine(anhydrous)N-Acetylmuramyl-tripeptide [cytosol] + H+ [cytosol]
   Genes: ECK0427

15. N-Acetyl-D-glucosamine(anhydrous)N-Acetylmuramyl-tripeptide amidase (r_AGM3PA)
   N-Acetyl-D-glucosamine(anhydrous)N-Acetylmuramyl-tripeptide + H2O -> L-alanine-D-glutamate-meso-2,6-diaminoheptanedioate + N-Acetyl-D-glucosamine(anhydrous)N-Acetylmuramic acid  (cytosol)
   Genes: (ECK0109) or (ECK0858)

16. N-Acetyl-D-glucosamine(anhydrous)N-Acetylmuramyl-tripeptide beta -1,4-N-acetylglucosaminidase (r_AGM3PH)
   N-Acetyl-D-glucosamine(anhydrous)N-Acetylmuramyl-tripeptide + H2O -> N-Acetyl-D-glucosamine + 1,6-anhydrous-N-Acetylmuramyl-tripeptide  (cytosol)
   Genes: ECK1093

17. anhydrous-N-Acetylmuramyl-tripeptide amidase (r_AM3PA)
   1,6-anhydrous-N-Acetylmuramyl-tripeptide + H2O -> L-alanine-D-glutamate-meso-2,6-diaminoheptanedioate + 1,6-anhydrous-N-Acetylmuramate  (cytosol)
   Genes: (ECK0109) or (ECK0858)

18. N-Acetyl-D-glucosamine(anhydrous)N-Acetylmuramyl-tetrapeptide amidase (periplasm) (r_AGM4PAPP)
   H2O + N-Acetyl-D-glucosamine(anhydrous)N-Acetylmuramyl-tetrapeptide -> N-Acetyl-D-glucosamine(anhydrous)N-Acetylmuramic acid + L-alanine-D-glutamate-meso-2,6-diaminoheptanedioate-D-alanine  (periplasm)
   Genes: (ECK2813) or (ECK4165) or (ECK2430)

19. tetrapeptide L,D-carboxypeptidase (periplasm) (r_4PCPPP)
   H2O + L-alanine-D-glutamate-meso-2,6-diaminoheptanedioate-D-alanine -> L-alanine-D-glutamate-meso-2,6-diaminoheptanedioate + D-Alanine  (periplasm)
   Genes: NONE

20. tetrapeptide (LalaDgluMdapDala) transport via ABC system (periplasm) (r_4PEPTABCPP)
   ATP [cytosol] + L-alanine-D-glutamate-meso-2,6-diaminoheptanedioate-D-alanine [periplasm] + H2O [cytosol] -> L-alanine-D-glutamate-meso-2,6-diaminoheptanedioate-D-alanine [cytosol] + H+ [cytosol] + ADP [cytosol] + Phosphate [cytosol]
   Genes: ECK1237 and ECK1238 and ECK1239 and ECK1240 and ECK1241

21. tetrapeptide L,D-carboxypeptidase (r_4PCP)
   L-alanine-D-glutamate-meso-2,6-diaminoheptanedioate-D-alanine + H2O -> D-Alanine + L-alanine-D-glutamate-meso-2,6-diaminoheptanedioate  (cytosol)
   Genes: ECK1180

22. UDP-N-acetylmuramate:L-alanyl-gamma-D-glutamyl-meso-diaminopimelate-D-alanine ligase (r_UM4PL)
   L-alanine-D-glutamate-meso-2,6-diaminoheptanedioate-D-alanine + ATP + UDP-N-acetylmuramate -> H+ + ADP + UDP-N-acetylmuramoyl-L-alanyl-D-gamma-glutamyl-meso-2,6-diaminopimelate-D-alanine + Phosphate  (cytosol)
   Genes: ECK4228

23. UDP-N-acetylmuramoyl-L-alanyl-D-gamma-glutamyl-meso-2,6-diaminopimelate-D-alanine L,D-carboxypeptidase (r_UM4PCP)
   UDP-N-acetylmuramoyl-L-alanyl-D-gamma-glutamyl-meso-2,6-diaminopimelate-D-alanine + H2O -> D-Alanine + UDP-N-acetylmuramoyl-L-alanyl-D-gamma-glutamyl-meso-2,6-diaminopimelate  (cytosol)
   Genes: ECK1180

24. N-Acetyl-D-glucosamine(anhydrous)N-Acetylmuramyl-tetrapeptide L,D-carboxypeptidase (periplasmic) (r_AGM4PCPPP)
   H2O + N-Acetyl-D-glucosamine(anhydrous)N-Acetylmuramyl-tetrapeptide -> N-Acetyl-D-glucosamine(anhydrous)N-Acetylmuramyl-tripeptide + D-Alanine  (periplasm)
   Genes: NONE

25. GlcNAc-anhMurNAc tetrapeptide transport in via proton symport (periplasm) (r_AGM4PT2PP)
   H+ [periplasm] + N-Acetyl-D-glucosamine(anhydrous)N-Acetylmuramyl-tetrapeptide [periplasm] -> N-Acetyl-D-glucosamine(anhydrous)N-Acetylmuramyl-tetrapeptide [cytosol] + H+ [cytosol]
   Genes: ECK0427

26. N-Acetyl-D-glucosamine(anhydrous)N-Acetylmuramyl-tetrapeptide amidase (r_AGM4PA)
   N-Acetyl-D-glucosamine(anhydrous)N-Acetylmuramyl-tetrapeptide + H2O -> L-alanine-D-glutamate-meso-2,6-diaminoheptanedioate-D-alanine + N-Acetyl-D-glucosamine(anhydrous)N-Acetylmuramic acid  (cytosol)
   Genes: (ECK0109) or (ECK0858)

27. N-Acetyl-D-glucosamine(anhydrous)N-Acetylmuramyl-tetrapeptide L,D-carboxypeptidase (r_AGM4PCP)
   N-Acetyl-D-glucosamine(anhydrous)N-Acetylmuramyl-tetrapeptide + H2O -> D-Alanine + N-Acetyl-D-glucosamine(anhydrous)N-Acetylmuramyl-tripeptide  (cytosol)
   Genes: ECK1180

28. N-Acetyl-D-glucosamine(anhydrous)N-Acetylmuramyl-tetrapeptide beta -1,4-N-acetylglucosaminidase (r_AGM4PH)
   N-Acetyl-D-glucosamine(anhydrous)N-Acetylmuramyl-tetrapeptide + H2O -> 1,6-anhydrous-N-Acetylmuramyl-tetrapeptide + N-Acetyl-D-glucosamine  (cytosol)
   Genes: ECK1093

29. anhydrous-N-Acetylmuramyl-tetrapeptide amidase (r_AM4PA)
   1,6-anhydrous-N-Acetylmuramyl-tetrapeptide + H2O -> L-alanine-D-glutamate-meso-2,6-diaminoheptanedioate-D-alanine + 1,6-anhydrous-N-Acetylmuramate  (cytosol)
   Genes: (ECK0109) or (ECK0858)

30. anhydrous-N-Acetylmuramyl-tetrapeptide L,D-carboxypeptidase (r_AM4PCP)
   1,6-anhydrous-N-Acetylmuramyl-tetrapeptide + H2O -> D-Alanine + 1,6-anhydrous-N-Acetylmuramyl-tripeptide  (cytosol)
   Genes: ECK1180

31. murein D,D-endopeptidase (murein5px4p) (periplasm) (r_MDDEP3PP)
   H2O + two disacharide linked murein units, pentapeptide crosslinked tetrapeptide (A2pm->D-ala) (middle of chain) -> two linked disacharide pentapeptide and tetrapeptide murein units (uncrosslinked, middle of chain)  (periplasm)
   Genes: (ECK3171) or (ECK2322) or (ECK2127)

32. murein D,D-endopeptidase (murein4px4px4p) (periplasm) (r_MDDEP4PP)
   H2O + three disacharide linked murein units (tetrapeptide crosslinked tetrapeptide (A2pm->D-ala) and tetrapeptide corsslinked tetrapeptide (A2pm->D-ala)) (middle of chain) -> three disacharide linked murein units (tetrapeptide crosslinked tetrapeptide (A2pm->D-ala), one uncrosslinked tetrapaptide) (middle of chain)  (periplasm)
   Genes: (ECK3171) or (ECK2322) or (ECK2127)

33. murein lytic transglycosylase (murein4px4p4p) (periplasm) (r_MLTGY4PP)
   three disacharide linked murein units (tetrapeptide crosslinked tetrapeptide (A2pm->D-ala), one uncrosslinked tetrapaptide) (middle of chain) -> N-Acetyl-D-glucosamine(anhydrous)N-Acetylmuramyl-tetrapeptide + two disacharide linked murein units, tetrapeptide corsslinked tetrapeptide (A2pm->D-ala) (middle of chain)  (periplasm)
   Genes: (ECK4384) or (ECK2809) or (ECK2696) or (ECK1181) or (ECK2958)

34. murein D,D-endopeptidase (murein4px4p) (periplasm) (r_MDDEP1PP)
   H2O + two disacharide linked murein units, tetrapeptide corsslinked tetrapeptide (A2pm->D-ala) (middle of chain) -> two linked disacharide tetrapeptide murein units (uncrosslinked, middle of chain)  (periplasm)
   Genes: (ECK3171) or (ECK2322) or (ECK2127)

35. murein lytic transglycosylase (murein4p4p) (periplasm) (r_MLTGY1PP)
   two linked disacharide tetrapeptide murein units (uncrosslinked, middle of chain) -> 2 N-Acetyl-D-glucosamine(anhydrous)N-Acetylmuramyl-tetrapeptide  (periplasm)
   Genes: (ECK4384) or (ECK2809) or (ECK2696) or (ECK1181) or (ECK2958)

36. murein L,D-endopeptidase (murein3px3p) (periplasm) (r_MLDEP1PP)
   H2O + two disacharide linked murein units, tripeptide crosslinked tripeptide (A2pm->A2pm) (middle of chain) -> two linked disacharide tripeptide murein units (uncrosslinked, middle of chain)  (periplasm)
   Genes: NONE

37. murein lytic transglycosylase (murein3p3p) (periplasm) (r_MLTGY3PP)
   two linked disacharide tripeptide murein units (uncrosslinked, middle of chain) -> 2 N-Acetyl-D-glucosamine(anhydrous)N-Acetylmuramyl-tripeptide  (periplasm)
   Genes: (ECK4384) or (ECK2809) or (ECK2696) or (ECK1181) or (ECK2958)

38. murein L,D-endopeptidase (murein5px3p) (periplasm) (r_MLDEP2PP)
   H2O + two disacharide linked murein units, pentapeptide corsslinked tripeptide (A2pm->A2pm) (middle of chain) -> two linked disacharide pentapeptide and tripeptide murein units (uncrosslinked, middle of chain)  (periplasm)
   Genes: NONE

Genes: ECK1238, ECK1239, ECK1240, ECK1241, ECK1326, ECK1180, NONE, ECK1237, ECK1105, ECK0109, ECK0858, ECK4165, ECK2430, ECK2813, ECK1093, ECK0427, ECK1482, ECK1321, ECK1636, ECK1322, ECK0238, ECK3171, ECK2322, ECK2127, ECK4384, ECK2809, ECK2696, ECK1181, ECK2958, ECK4228